A KEGG organism pathway
Organism: Acinetobacter baumannii AB5075-UW (Prokaryotes > Bacteria > other Gammaproteobacteria > Acinetobacter)
Derived from the reference map by orthology, which does not show that the pathway is active here.

Reactions:
* 4-Methylcatechol => 3-Methyl-cis,cis-hexadienedioate. 4-Methylcatechol + Oxygen <=> 3-Methyl-cis,cis-hexadienedioate (R05299, EC 1.13.11.1). Catalysed by catechol 1,2-dioxygenase: catA (ABUW_1875).
* 3-Methyl-cis,cis-hexadienedioate => 4-Methylmuconolactone. 4-Methylmuconolactone <=> 3-Methyl-cis,cis-hexadienedioate (R05300, EC 5.5.1.1). Catalysed by muconate cycloisomerase: catB (ABUW_1877).
* 3-Methyl-cis,cis-hexadienedioate <=> 3-Methylmuconolactone (R09229, EC 5.5.1.1). Catalysed by muconate cycloisomerase: catB.

Name of this pathway: Toluene degradation - Acinetobacter baumannii AB5075-UW
KEGG pathway aban00623
Class: Metabolism > Xenobiotics biodegradation and metabolism
